One subsystem of AGORA2 Haemophilus sputorum CCUG 13788, a genome-scale metabolic model of Haemophilus sputorum CCUG 13788, version 2.01: 14 reactions and 9 genes.
Reactions are grouped by the subsystem they have in other AGORA2 strains.

- cytosine + H2O + H+ => Ammonium + uracil in the cytoplasm. Cytosine Deaminase (EC 3.5.4.1), encoded by g.23371.CDS.1040.
- phosphate + Uridine <=> alpha-D-Ribose 1-phosphate + uracil in the cytoplasm. Pyrimidine-Nucleoside Phosphorylase (Uracil) (EC 2.4.2.2, 2.4.2.3), encoded by g.23371.CDS.1658.
- dCTP + 2 H2O => dUMP + Ammonium + Diphosphate in the cytoplasm. dCTP aminohydrolase (dUMP-forming), encoded by g.23371.CDS.779.
- dUMP + H2O => Deoxyuridine + phosphate in the cytoplasm. 5-Nucleotidase (dUMP) (EC 3.1.3.5, 3.1.3.89), encoded by g.23371.CDS.767 or g.23371.CDS.1644 or g.23371.CDS.166.
- 5,6-dihydrouracil + H2O => N-carbamoyl-beta-alaninate + H+ in the cytoplasm. Dihydropyrimidinase (5, 6-Dihydrouracil) (EC 3.5.2.2), encoded by g.23371.CDS.1363.
- 5,6-dihydrothymine + H2O => 3-Ureidoisobutyrate + H+ in the cytoplasm. Dihydropyrimidinase (Dihydrothymine) (EC 3.5.2.2), encoded by g.23371.CDS.1363.
- dUTP + H2O => dUMP + H+ + Diphosphate in the cytoplasm. DUTP Diphosphatase (EC 3.6.1.-, 3.6.1.23, 3.6.1.9), encoded by g.23371.CDS.286.
- 5-Methylcytosine + H2O + H+ => Ammonium + Thymine in the cytoplasm. 5-Methylcytosine aminohydrolase (EC 3.5.4.1), encoded by g.23371.CDS.1040.
- H2O + UMP => phosphate + Uridine in the cytoplasm. 5-Nucleotidase (UMP) (EC 3.1.3.5), encoded by g.23371.CDS.1644 or g.23371.CDS.767.
- dCMP + H2O => Deoxycytidine + phosphate in the cytoplasm. 5-Nucleotidase (dCMP) (EC 3.1.3.5, 3.1.3.89), encoded by g.23371.CDS.767 or g.23371.CDS.1644.
- Deoxycytidine + H2O + H+ => Deoxyuridine + Ammonium in the cytoplasm. Deoxycytidine Deaminase (EC 3.5.4.5), encoded by g.23371.CDS.779 or g.23371.CDS.1455.
- CMP + H2O => Cytidine + phosphate in the cytoplasm. 5-Nucleotidase (CMP) (EC 3.1.3.5, 3.1.3.91), encoded by g.23371.CDS.767 or g.23371.CDS.1644.
- Cytidine + H2O + H+ => Ammonium + Uridine in the cytoplasm. Cytidine Deaminase (EC 3.5.4.5), encoded by g.23371.CDS.779 or g.23371.CDS.1455.
- dTMP + H2O => phosphate + Thymidine in the cytoplasm. 5-Nucleotidase (dTMP) (EC 3.1.3.35, 3.1.3.5, 3.1.3.89), encoded by g.23371.CDS.1644 or g.23371.CDS.767.

Genes: g.23371.CDS.1040, g.23371.CDS.779, g.23371.CDS.1455, g.23371.CDS.1363, g.23371.CDS.286, g.23371.CDS.767, g.23371.CDS.1644, g.23371.CDS.166, g.23371.CDS.1658

Subsystem: Pyrimidine catabolism